One subsystem of DF (cumbof/muODE), a genome-scale metabolic model of an organism or community that the file does not name: 35 reactions and 3 genes.

1. pyruvate:thiamin diphosphate acetaldehydetransferase (decarboxylating), EC 2.2.1.6
   H+ + Pyruvate + TPP -> CO2 + 2-Hydroxyethyl-ThPP  (cytosol)
   Genes: CP102279_1_1212 or CP102279_1_1707

2. Butanoate:CoA ligase (AMP-forming), EC 6.2.1.2, 6.2.1.3
   ATP + CoA + Butyrate -> PPi + H+ + AMP + Butyryl-CoA  (cytosol)
   Genes: CP102279_1_1815

3. Palmitate:CoA ligase (AMP-forming), EC 6.2.1.2, 6.2.1.3
   ATP + CoA + Palmitate -> PPi + H+ + AMP + Palmitoyl-CoA  (cytosol)
   Genes: CP102279_1_1815

4. FACOAL140(ISO), EC 6.2.1.2, 6.2.1.3
   ATP + CoA + fa1 -> PPi + AMP + fa1coa  (cytosol)
   Genes: CP102279_1_1815

5. FACOAL150(anteiso), EC 6.2.1.2, 6.2.1.3
   ATP + CoA + fa4 -> PPi + AMP + fa4coa  (cytosol)
   Genes: CP102279_1_1815

6. FACOAL150(ISO), EC 6.2.1.2, 6.2.1.3
   ATP + CoA + fa3 -> PPi + AMP + fa3coa  (cytosol)
   Genes: CP102279_1_1815

7. FACOAL160(ISO), EC 6.2.1.2, 6.2.1.3
   ATP + CoA + fa6 -> PPi + AMP + fa6coa  (cytosol)
   Genes: CP102279_1_1815

8. FACOAL170(anteiso), EC 6.2.1.2, 6.2.1.3
   ATP + CoA + fa12 -> PPi + AMP + fa12coa  (cytosol)
   Genes: CP102279_1_1815

9. FACOAL170(ISO), EC 6.2.1.2, 6.2.1.3
   ATP + CoA + fa11 -> PPi + AMP + fa11coa  (cytosol)
   Genes: CP102279_1_1815

10. acyl-coenzyme A ligase, EC 6.2.1.2, 6.2.1.3
   ATP + CoA + Myristic acid -> PPi + H+ + AMP + Myristoyl-CoA  (cytosol)
   Genes: CP102279_1_1815

11. fatty-acid-CoA ligase (decanoate transport via vectoral Co-A coupling), EC 6.2.1.2, 6.2.1.3
   ATP [cytosol] + CoA [cytosol] + H+ [extracellular space] + Decanoate [extracellular space] -> PPi [cytosol] + 2 H+ [cytosol] + AMP [cytosol] + Decanoyl-CoA [cytosol]
   Genes: CP102279_1_1815

12. fatty-acid-CoA ligase (dodecanoate transport via vectoral Co-A coupling), EC 6.2.1.2, 6.2.1.3
   ATP [cytosol] + CoA [cytosol] + H+ [extracellular space] + ddca [extracellular space] -> PPi [cytosol] + 2 H+ [cytosol] + AMP [cytosol] + Lauroyl-CoA [cytosol]
   Genes: CP102279_1_1815

13. fatty-acid-CoA ligase (tetradecanoate transport via vectoral Co-A coupling), EC 6.2.1.2, 6.2.1.3
   ATP [cytosol] + CoA [cytosol] + H+ [extracellular space] + Myristic acid [extracellular space] -> PPi [cytosol] + 2 H+ [cytosol] + AMP [cytosol] + Myristoyl-CoA [cytosol]
   Genes: CP102279_1_1815

14. fatty-acid-CoA ligase (tetradecenoate transport via vectoral Co-A coupling), EC 6.2.1.2, 6.2.1.3
   ATP [cytosol] + CoA [cytosol] + H+ [extracellular space] + tetradecenoate [extracellular space] -> PPi [cytosol] + H+ [cytosol] + AMP [cytosol] + Tetradecenoyl-CoA [cytosol]
   Genes: CP102279_1_1815

15. fatty-acid-CoA ligase (hexadecanoate transport via vectoral Co-A coupling), EC 6.2.1.2, 6.2.1.3
   ATP [cytosol] + CoA [cytosol] + H+ [extracellular space] + Palmitate [extracellular space] -> PPi [cytosol] + 2 H+ [cytosol] + AMP [cytosol] + Palmitoyl-CoA [cytosol]
   Genes: CP102279_1_1815

16. fatty-acid-CoA ligase (hexadecenoate transport via vectoral Co-A coupling), EC 6.2.1.2, 6.2.1.3
   ATP [cytosol] + CoA [cytosol] + H+ [extracellular space] + hexadecenoate [extracellular space] -> PPi [cytosol] + H+ [cytosol] + AMP [cytosol] + Hexadecenoyl-CoA [cytosol]
   Genes: CP102279_1_1815

17. fatty-acid-CoA ligase (octadecanoate transport via vectoral Co-A coupling), EC 6.2.1.2, 6.2.1.3
   ATP [cytosol] + CoA [cytosol] + H+ [extracellular space] + ocdca [extracellular space] -> PPi [cytosol] + 2 H+ [cytosol] + AMP [cytosol] + strcoa [cytosol]
   Genes: CP102279_1_1815

18. fatty-acid-CoA ligase (octadecenoate transport via vectoral Co-A coupling), EC 6.2.1.2, 6.2.1.3
   ATP [cytosol] + CoA [cytosol] + H+ [extracellular space] + octadecenoate [extracellular space] -> PPi [cytosol] + H+ [cytosol] + AMP [cytosol] + Octadecenoyl-CoA [cytosol]
   Genes: CP102279_1_1815

19. fatty-acid-CoA ligase (hexanoate transport via vectoral Co-A coupling), EC 6.2.1.2, 6.2.1.3
   ATP [cytosol] + CoA [cytosol] + H+ [extracellular space] + Hexanoate [extracellular space] -> PPi [cytosol] + 2 H+ [cytosol] + AMP [cytosol] + Hexanoyl-CoA [cytosol]
   Genes: CP102279_1_1815

20. fatty-acid-CoA ligase (octanoate transport via vectoral Co-A coupling), EC 6.2.1.2, 6.2.1.3
   ATP [cytosol] + CoA [cytosol] + H+ [extracellular space] + octanoate [extracellular space] -> PPi [cytosol] + 2 H+ [cytosol] + AMP [cytosol] + Octanoyl-CoA [cytosol]
   Genes: CP102279_1_1815

21. octanoyl-CoA ligase, EC 6.2.1.2, 6.2.1.3
   ATP + CoA + octanoate -> PPi + H+ + AMP + Octanoyl-CoA  (cytosol)
   Genes: CP102279_1_1815

22. fatty-acid--CoA ligase (octadecynoate), EC 6.2.1.2, 6.2.1.3
   ATP + CoA + octadecynoate -> PPi + AMP + Octadecynoyl-CoA  (cytosol)
   Genes: CP102279_1_1815

23. acyl-coenzyme A ligase, EC 6.2.1.2, 6.2.1.3
   ATP + CoA + ocdca -> PPi + H+ + AMP + strcoa  (cytosol)
   Genes: CP102279_1_1815

24. acyl-coenzyme A ligase, EC 6.2.1.2, 6.2.1.3
   ATP + CoA + ddca -> PPi + H+ + AMP + Lauroyl-CoA  (cytosol)
   Genes: CP102279_1_1815

25. fatty-acid--CoA ligase (decanoate), peroxisomal, EC 6.2.1.2, 6.2.1.3
   ATP + CoA + Decanoate -> PPi + H+ + AMP + Decanoyl-CoA  (cytosol)
   Genes: CP102279_1_1815

26. fatty-acid--CoA ligase (Iso-C16:1), EC 6.2.1.2, 6.2.1.3
   ATP + CoA + Fatty acid (Iso-C16:1) <-> PPi + H+ + AMP + Iso-C16:1 CoA  (cytosol)
   Genes: CP102279_1_1815

27. fatty-acid--CoA ligase (anteiso-C17:1), EC 6.2.1.2, 6.2.1.3
   ATP + CoA + Fatty acid (Anteiso-C17:1) <-> PPi + H+ + AMP + Anteiso-C17:1 CoA  (cytosol)
   Genes: CP102279_1_1815

28. fatty-acid--CoA ligase (Iso-C17:1), EC 6.2.1.2, 6.2.1.3
   ATP + CoA + Fatty acid (Iso-C17:1) <-> PPi + H+ + AMP + Iso-C17:1 CoA  (cytosol)
   Genes: CP102279_1_1815

29. fatty-acid--CoA ligase (Iso-C14:0), EC 6.2.1.2, 6.2.1.3
   ATP + CoA + fa1 -> PPi + AMP + Iso-C14:0 CoA  (cytosol)
   Genes: CP102279_1_1815

30. fatty-acid--CoA ligase (anteiso-C15:0), EC 6.2.1.2, 6.2.1.3
   ATP + CoA + fa4 -> PPi + AMP + Anteiso-C15:0 CoA  (cytosol)
   Genes: CP102279_1_1815

31. fatty-acid--CoA ligase (Iso-C15:0), EC 6.2.1.2, 6.2.1.3
   ATP + CoA + fa3 -> PPi + AMP + Iso-C15:0 CoA  (cytosol)
   Genes: CP102279_1_1815

32. fatty-acid--CoA ligase (Iso-C16:0), EC 6.2.1.2, 6.2.1.3
   ATP + CoA + fa6 -> PPi + AMP + Iso-C16:0 CoA  (cytosol)
   Genes: CP102279_1_1815

33. fatty-acid--CoA ligase (Iso-C17:0), EC 6.2.1.2, 6.2.1.3
   ATP + CoA + fa11 -> PPi + AMP + Iso-C17:0 CoA  (cytosol)
   Genes: CP102279_1_1815

34. acyl coa transferase (c18:1(c9)), EC 6.2.1.2, 6.2.1.3
   ATP + CoA + Oleate -> PPi + H+ + AMP + cis-octadec-9-enoyl-coa  (cytosol)
   Genes: CP102279_1_1815

35. 4-Methyl-2-oxopentanoate decarboxylase, EC 4.1.1.72
   H+ + 4MOP -> CO2 + 3-Methylbutanal  (cytosol)

Genes: CP102279_1_1212, CP102279_1_1707, CP102279_1_1815

Subsystem: long chain fatty acid ester synthesis (engineered)